One subsystem of EMBL GEMs Pediococcus pentosaceus ATCC 25745, a genome-scale metabolic model of Pediococcus pentosaceus ATCC 25745: 4 reactions and 1 gene.
The model file names no subsystems; reactions are grouped by the subsystem or pathway that their identifiers have in BiGG, VMH, KEGG or MetaCyc, so a group may be only a fragment of its pathway.

- Coenzyme A + 4 H+ + O-Succinylbenzoyl-CoA <=> Succinyl-CoA + Benzoyl-CoA in the cytosol. Benzoylsuccinyl-CoA thiolase, no gene assigned.
- Nicotinamide adenine dinucleotide + Benzyl alcohol <=> H+ + Nicotinamide adenine dinucleotide - reduced + Benzaldehyde in the cytosol. Benzyl alcohol dehydrogenase (EC 1.1.1.90), encoded by PEPE_RS00895 [WP_011672905_1].
- H2O + Nicotinamide adenine dinucleotide + Benzaldehyde => 2 H+ + Nicotinamide adenine dinucleotide - reduced + Benzoate in the cytosol. Benzaldehyde dehydrogenase (EC 1.2.1.29), no gene assigned.
- ATP + Coenzyme A + 4 H+ + Benzoate => AMP + Diphosphate + Benzoyl-CoA in the cytosol. Benzoate CoA ligase (EC 6.2.1.25), no gene assigned.

Subsystem: Aromatic Compound degradation